A KEGG organism pathway
Organism: Francisella philomiragia GA01-2801 (Prokaryotes > Bacteria > other Gammaproteobacteria > Francisella)
Genes are placed on KEGG's reference pathway by orthology. The organism may not use every step.

Reaction sequence 1
(1) Acetyl-[acyl-carrier protein] + Malonyl-[acyl-carrier protein] => Acetoacetyl-[acp]. Acetyl-[acyl-carrier protein] + Malonyl-[acyl-carrier protein] <=> Acetoacetyl-[acp] + CO2 + Acyl-carrier protein (R04355, EC 2.3.1.179, 2.3.1.41). Catalysed by 3-oxoacyl-[acyl-carrier-protein] synthase I: LA02_747; 3-oxoacyl-[acyl-carrier-protein] synthase II: fabF (LA02_1018), LA02_750.
(2) Acetoacetyl-[acp] <=> (3R)-3-Hydroxybutanoyl-[acyl-carrier protein]. (3R)-3-Hydroxybutanoyl-[acyl-carrier protein] + NADP+ <=> Acetoacetyl-[acp] + NADPH + H+ (R04533, EC 1.1.1.100). Catalysed by 3-oxoacyl-[acyl-carrier protein] reductase: fabG (LA02_1020), LA02_749.
(3) (3R)-3-Hydroxybutanoyl-[acyl-carrier protein] <=> But-2-enoyl-[acyl-carrier protein]. (3R)-3-Hydroxybutanoyl-[acyl-carrier protein] <=> But-2-enoyl-[acyl-carrier protein] + H2O (R04428, EC 4.2.1.59). Catalysed by 3-hydroxyacyl-[acyl-carrier-protein] dehydratase: fabZ (LA02_816), LA02_740.
(4) But-2-enoyl-[acyl-carrier protein] <=> Butyryl-[acp]. Butyryl-[acp] + NAD+ <=> But-2-enoyl-[acyl-carrier protein] + NADH + H+ (R04429, EC 1.3.1.9). Catalysed by enoyl-[acyl-carrier protein] reductase I: fabI (LA02_1141). Alternatively: Butyryl-[acp] + NADP+ <=> But-2-enoyl-[acyl-carrier protein] + NADPH + H+ (R04430, EC 1.3.1.10). Catalysed by enoyl-[acyl-carrier protein] reductase I: fabI.
(5) Butyryl-[acp] + Malonyl-[acyl-carrier protein] => 3-Oxohexanoyl-[acp]. Butyryl-[acp] + Malonyl-[acyl-carrier protein] <=> 3-Oxohexanoyl-[acp] + CO2 + Acyl-carrier protein (R04952, EC 2.3.1.179, 2.3.1.41). Catalysed by 3-oxoacyl-[acyl-carrier-protein] synthase I: LA02_747; 3-oxoacyl-[acyl-carrier-protein] synthase II: fabF, LA02_750.
(6) 3-Oxohexanoyl-[acp] <=> (3R)-3-Hydroxyhexanoyl-[acyl-carrier protein]. (3R)-3-Hydroxyhexanoyl-[acyl-carrier protein] + NADP+ <=> 3-Oxohexanoyl-[acp] + NADPH + H+ (R04953, EC 1.1.1.100). Catalysed by 3-oxoacyl-[acyl-carrier protein] reductase: fabG, LA02_749.
(7) (3R)-3-Hydroxyhexanoyl-[acyl-carrier protein] <=> trans-Hex-2-enoyl-[acp]. (3R)-3-Hydroxyhexanoyl-[acyl-carrier protein] <=> trans-Hex-2-enoyl-[acp] + H2O (R04954, EC 4.2.1.59). Catalysed by 3-hydroxyacyl-[acyl-carrier-protein] dehydratase: fabZ, LA02_740.
(8) trans-Hex-2-enoyl-[acp] <=> Hexanoyl-[acp]. Hexanoyl-[acp] + NAD+ <=> trans-Hex-2-enoyl-[acp] + NADH + H+ (R04955, EC 1.3.1.9). Catalysed by enoyl-[acyl-carrier protein] reductase I: fabI. Alternatively: Hexanoyl-[acp] + NADP+ <=> trans-Hex-2-enoyl-[acp] + NADPH + H+ (R04956, EC 1.3.1.10). Catalysed by enoyl-[acyl-carrier protein] reductase I: fabI.
(9) Hexanoyl-[acp] + Malonyl-[acyl-carrier protein] => 3-Oxooctanoyl-[acp]. Hexanoyl-[acp] + Malonyl-[acyl-carrier protein] <=> 3-Oxooctanoyl-[acp] + CO2 + Acyl-carrier protein (R04957, EC 2.3.1.179, 2.3.1.41). Catalysed by 3-oxoacyl-[acyl-carrier-protein] synthase I: LA02_747; 3-oxoacyl-[acyl-carrier-protein] synthase II: fabF, LA02_750.
(10) 3-Oxooctanoyl-[acp] <=> (3R)-3-Hydroxyoctanoyl-[acyl-carrier protein]. (3R)-3-Hydroxyoctanoyl-[acyl-carrier protein] + NADP+ <=> 3-Oxooctanoyl-[acp] + NADPH + H+ (R04536, EC 1.1.1.100). Catalysed by 3-oxoacyl-[acyl-carrier protein] reductase: fabG, LA02_749.
(11) (3R)-3-Hydroxyoctanoyl-[acyl-carrier protein] <=> trans-Oct-2-enoyl-[acp]. (3R)-3-Hydroxyoctanoyl-[acyl-carrier protein] <=> trans-Oct-2-enoyl-[acp] + H2O (R04537, EC 4.2.1.59). Catalysed by 3-hydroxyacyl-[acyl-carrier-protein] dehydratase: fabZ, LA02_740.
(12) trans-Oct-2-enoyl-[acp] <=> Octanoyl-[acp]. Octanoyl-[acp] + NAD+ <=> trans-Oct-2-enoyl-[acp] + NADH + H+ (R04958, EC 1.3.1.9). Catalysed by enoyl-[acyl-carrier protein] reductase I: fabI. Alternatively: Octanoyl-[acp] + NADP+ <=> trans-Oct-2-enoyl-[acp] + NADPH + H+ (R04959, EC 1.3.1.10). Catalysed by enoyl-[acyl-carrier protein] reductase I: fabI.
(13) Octanoyl-[acp] + Malonyl-[acyl-carrier protein] => 3-Oxodecanoyl-[acp]. Octanoyl-[acp] + Malonyl-[acyl-carrier protein] <=> 3-Oxodecanoyl-[acp] + CO2 + Acyl-carrier protein (R04960, EC 2.3.1.179, 2.3.1.41). Catalysed by 3-oxoacyl-[acyl-carrier-protein] synthase I: LA02_747; 3-oxoacyl-[acyl-carrier-protein] synthase II: fabF, LA02_750.
(14) 3-Oxodecanoyl-[acp] <=> (3R)-3-Hydroxydecanoyl-[acyl-carrier protein]. (3R)-3-Hydroxydecanoyl-[acyl-carrier protein] + NADP+ <=> 3-Oxodecanoyl-[acp] + NADPH (R04534, EC 1.1.1.100). Catalysed by 3-oxoacyl-[acyl-carrier protein] reductase: fabG, LA02_749.
(15) (3R)-3-Hydroxydecanoyl-[acyl-carrier protein] <=> trans-Dec-2-enoyl-[acp]. (3R)-3-Hydroxydecanoyl-[acyl-carrier protein] <=> trans-Dec-2-enoyl-[acp] + H2O (R04535, EC 4.2.1.59). Catalysed by 3-hydroxyacyl-[acyl-carrier-protein] dehydratase: fabZ, LA02_740.
(16) trans-Dec-2-enoyl-[acp] <=> Decanoyl-[acp]. Decanoyl-[acp] + NAD+ <=> trans-Dec-2-enoyl-[acp] + NADH + H+ (R04961, EC 1.3.1.9). Catalysed by enoyl-[acyl-carrier protein] reductase I: fabI. Alternatively: Decanoyl-[acp] + NADP+ <=> trans-Dec-2-enoyl-[acp] + NADPH + H+ (R04962, EC 1.3.1.10). Catalysed by enoyl-[acyl-carrier protein] reductase I: fabI.
(17) Decanoyl-[acp] + Malonyl-[acyl-carrier protein] => 3-Oxododecanoyl-[acp]. Decanoyl-[acp] + Malonyl-[acyl-carrier protein] <=> 3-Oxododecanoyl-[acp] + CO2 + Acyl-carrier protein (R04963, EC 2.3.1.179, 2.3.1.41). Catalysed by 3-oxoacyl-[acyl-carrier-protein] synthase I: LA02_747; 3-oxoacyl-[acyl-carrier-protein] synthase II: fabF, LA02_750.
(18) 3-Oxododecanoyl-[acp] <=> (3R)-3-Hydroxydodecanoyl-[acyl-carrier protein]. (3R)-3-Hydroxydodecanoyl-[acyl-carrier protein] + NADP+ <=> 3-Oxododecanoyl-[acp] + NADPH + H+ (R04964, EC 1.1.1.100). Catalysed by 3-oxoacyl-[acyl-carrier protein] reductase: fabG, LA02_749.
(19) (3R)-3-Hydroxydodecanoyl-[acyl-carrier protein] <=> trans-Dodec-2-enoyl-[acp]. (3R)-3-Hydroxydodecanoyl-[acyl-carrier protein] <=> trans-Dodec-2-enoyl-[acp] + H2O (R04965, EC 4.2.1.59). Catalysed by 3-hydroxyacyl-[acyl-carrier-protein] dehydratase: fabZ, LA02_740.
(20) trans-Dodec-2-enoyl-[acp] <=> Dodecanoyl-[acyl-carrier protein]. Dodecanoyl-[acyl-carrier protein] + NAD+ <=> trans-Dodec-2-enoyl-[acp] + NADH + H+ (R04724, EC 1.3.1.9). Catalysed by enoyl-[acyl-carrier protein] reductase I: fabI. Alternatively: Dodecanoyl-[acyl-carrier protein] + NADP+ <=> trans-Dodec-2-enoyl-[acp] + NADPH + H+ (R04725, EC 1.3.1.10). Catalysed by enoyl-[acyl-carrier protein] reductase I: fabI.
(21) Dodecanoyl-[acyl-carrier protein] + Malonyl-[acyl-carrier protein] => 3-Oxotetradecanoyl-[acp]. Dodecanoyl-[acyl-carrier protein] + Malonyl-[acyl-carrier protein] <=> 3-Oxotetradecanoyl-[acp] + CO2 + Acyl-carrier protein (R04726, EC 2.3.1.179, 2.3.1.41). Catalysed by 3-oxoacyl-[acyl-carrier-protein] synthase I: LA02_747; 3-oxoacyl-[acyl-carrier-protein] synthase II: fabF, LA02_750.
(22) 3-Oxotetradecanoyl-[acp] <=> (3R)-3-Hydroxytetradecanoyl-[acyl-carrier protein]. (3R)-3-Hydroxytetradecanoyl-[acyl-carrier protein] + NADP+ <=> 3-Oxotetradecanoyl-[acp] + NADPH + H+ (R04566, EC 1.1.1.100). Catalysed by 3-oxoacyl-[acyl-carrier protein] reductase: fabG, LA02_749.
(23) (3R)-3-Hydroxytetradecanoyl-[acyl-carrier protein] <=> trans-Tetradec-2-enoyl-[acp]. (3R)-3-Hydroxytetradecanoyl-[acyl-carrier protein] <=> trans-Tetradec-2-enoyl-[acp] + H2O (R04568, EC 4.2.1.59). Catalysed by 3-hydroxyacyl-[acyl-carrier-protein] dehydratase: fabZ, LA02_740.
(24) trans-Tetradec-2-enoyl-[acp] <=> Tetradecanoyl-[acp]. Tetradecanoyl-[acp] + NAD+ <=> trans-Tetradec-2-enoyl-[acp] + NADH + H+ (R04966, EC 1.3.1.9). Catalysed by enoyl-[acyl-carrier protein] reductase I: fabI. Alternatively: Tetradecanoyl-[acp] + NADP+ <=> trans-Tetradec-2-enoyl-[acp] + NADPH + H+ (R04967, EC 1.3.1.10). Catalysed by enoyl-[acyl-carrier protein] reductase I: fabI.
(25) Tetradecanoyl-[acp] + Malonyl-[acyl-carrier protein] => 3-Oxohexadecanoyl-[acp]. Tetradecanoyl-[acp] + Malonyl-[acyl-carrier protein] <=> 3-Oxohexadecanoyl-[acp] + CO2 + Acyl-carrier protein (R04968, EC 2.3.1.179, 2.3.1.41). Catalysed by 3-oxoacyl-[acyl-carrier-protein] synthase I: LA02_747; 3-oxoacyl-[acyl-carrier-protein] synthase II: fabF, LA02_750.
(26) 3-Oxohexadecanoyl-[acp] <=> (3R)-3-Hydroxypalmitoyl-[acyl-carrier protein]. (3R)-3-Hydroxypalmitoyl-[acyl-carrier protein] + NADP+ <=> 3-Oxohexadecanoyl-[acp] + NADPH + H+ (R04543, EC 1.1.1.100). Catalysed by 3-oxoacyl-[acyl-carrier protein] reductase: fabG, LA02_749.
(27) (3R)-3-Hydroxypalmitoyl-[acyl-carrier protein] <=> trans-Hexadec-2-enoyl-[acp]. (3R)-3-Hydroxypalmitoyl-[acyl-carrier protein] <=> trans-Hexadec-2-enoyl-[acp] + H2O (R04544, EC 4.2.1.59). Catalysed by 3-hydroxyacyl-[acyl-carrier-protein] dehydratase: fabZ, LA02_740.
(28) trans-Hexadec-2-enoyl-[acp] <=> Hexadecanoyl-[acp]. Hexadecanoyl-[acp] + NAD+ <=> trans-Hexadec-2-enoyl-[acp] + NADH + H+ (R04969, EC 1.3.1.9). Catalysed by enoyl-[acyl-carrier protein] reductase I: fabI. Alternatively: Hexadecanoyl-[acp] + NADP+ <=> trans-Hexadec-2-enoyl-[acp] + NADPH + H+ (R04970, EC 1.3.1.10). Catalysed by enoyl-[acyl-carrier protein] reductase I: fabI.

Reaction sequence 2 (genes listed for only part of it)
(1) Acetyl-CoA <=> Malonyl-CoA. ATP + Acetyl-CoA + HCO3- <=> ADP + Orthophosphate + Malonyl-CoA (R00742, EC 6.4.1.2). Catalysed by acetyl-CoA carboxylase, biotin carboxylase subunit: accC (LA02_1885); acetyl-CoA carboxylase carboxyl transferase subunit alpha: accA (LA02_790); acetyl-CoA carboxylase carboxyl transferase subunit beta: accD (LA02_160); acetyl-CoA carboxylase biotin carboxyl carrier protein: accB (LA02_1886).
(2) Malonyl-CoA => Malonyl-[acyl-carrier protein]. Malonyl-CoA + Acyl-carrier protein <=> CoA + Malonyl-[acyl-carrier protein] (R01626, EC 2.3.1.39). Catalysed by [acyl-carrier-protein] S-malonyltransferase: fabD (LA02_1021).
(3) From the substrate of step 1: Acetyl-CoA => Acetyl-[acyl-carrier protein]. Reaction R01624. No gene is listed for this step.
(4) Acetyl-[acyl-carrier protein] + Malonyl-[acyl-carrier protein] => Acetoacetyl-[acp]. Reaction R04355 (LA02_747, fabF, LA02_750), as in step 1 of reaction sequence 1.
- Alternative to steps 3-4: Acetyl-CoA + Malonyl-[acyl-carrier protein] => Acetoacetyl-[acp]. Acetyl-CoA + Malonyl-[acyl-carrier protein] <=> Acetoacetyl-[acp] + CoA + CO2 (R10707, EC 2.3.1.180). Catalysed by 3-oxoacyl-[acyl-carrier-protein] synthase III: fabH (LA02_1022), LA02_1157.

Further reactions
- Hexadecanoic acid => Palmitoyl-CoA. ATP + Hexadecanoic acid + CoA <=> AMP + Palmitoyl-CoA + Diphosphate (R01280, EC 6.2.1.3). Catalysed by long-chain-fatty-acid---CoA ligase: LA02_857, LA02_1090.
- Acyl-[acyl-carrier protein] + Malonyl-[acyl-carrier protein] => 3-Oxoacyl-[acyl-carrier protein]. Acyl-[acyl-carrier protein] + Malonyl-[acyl-carrier protein] <=> 3-Oxoacyl-[acyl-carrier protein] + CO2 + Acyl-carrier protein (R02768, EC 2.3.1.179, 2.3.1.41). Catalysed by 3-oxoacyl-[acyl-carrier-protein] synthase I: LA02_747; 3-oxoacyl-[acyl-carrier-protein] synthase II: fabF, LA02_750.
- 3-Oxoacyl-[acyl-carrier protein] <=> (3R)-3-Hydroxyacyl-[acyl-carrier protein]. (3R)-3-Hydroxyacyl-[acyl-carrier protein] + NADP+ <=> 3-Oxoacyl-[acyl-carrier protein] + NADPH + H+ (R02767, EC 1.1.1.100). Catalysed by 3-oxoacyl-[acyl-carrier protein] reductase: fabG, LA02_749.
- (3R)-3-Hydroxyacyl-[acyl-carrier protein] <=> trans-2,3-Dehydroacyl-[acyl-carrier protein]. (3R)-3-Hydroxyacyl-[acyl-carrier protein] <=> trans-2,3-Dehydroacyl-[acyl-carrier protein] + H2O (R10208, EC 4.2.1.59). Catalysed by 3-hydroxyacyl-[acyl-carrier-protein] dehydratase: fabZ, LA02_740.
- trans-2,3-Dehydroacyl-[acyl-carrier protein] <=> Acyl-[acyl-carrier protein]. Acyl-[acyl-carrier protein] + NAD+ <=> trans-2,3-Dehydroacyl-[acyl-carrier protein] + NADH + H+ (R01403, EC 1.3.1.9). Catalysed by enoyl-[acyl-carrier protein] reductase I: fabI.
- trans-2,3-Dehydroacyl-[acyl-carrier protein] <=> Acyl-[acyl-carrier protein]. Acyl-[acyl-carrier protein] + NADP+ <=> trans-2,3-Dehydroacyl-[acyl-carrier protein] + NADPH + H+ (R01404, EC 1.3.1.10). Catalysed by enoyl-[acyl-carrier protein] reductase I: fabI.
- Hexadecanoyl-[acp] + Malonyl-[acyl-carrier protein] => 3-Oxostearoyl-[acp]. Hexadecanoyl-[acp] + Malonyl-[acyl-carrier protein] <=> 3-Oxostearoyl-[acp] + Acyl-carrier protein + CO2 (R07762, EC 2.3.1.179, 2.3.1.41). Catalysed by 3-oxoacyl-[acyl-carrier-protein] synthase I: LA02_747; 3-oxoacyl-[acyl-carrier-protein] synthase II: fabF, LA02_750.
- 3-Oxostearoyl-[acp] <=> (3R)-3-Hydroxyoctadecanoyl-[acyl-carrier protein]. 3-Oxostearoyl-[acp] + NADPH + H+ <=> (3R)-3-Hydroxyoctadecanoyl-[acyl-carrier protein] + NADP+ (R07763, EC 1.1.1.100). Catalysed by 3-oxoacyl-[acyl-carrier protein] reductase: fabG, LA02_749.
- (3R)-3-Hydroxyoctadecanoyl-[acyl-carrier protein] <=> (2E)-Octadecenoyl-[acp]. (3R)-3-Hydroxyoctadecanoyl-[acyl-carrier protein] <=> (2E)-Octadecenoyl-[acp] + H2O (R07764, EC 2.3.1.-, 4.2.1.-). Catalysed by 3-hydroxyacyl-[acyl-carrier-protein] dehydratase: fabZ, LA02_740.
- (2E)-Octadecenoyl-[acp] <=> Octadecanoyl-[acyl-carrier protein]. (2E)-Octadecenoyl-[acp] + NADH + H+ <=> Octadecanoyl-[acyl-carrier protein] + NAD+ (R07765, EC 1.3.1.9). Catalysed by enoyl-[acyl-carrier protein] reductase I: fabI.
- Long-chain fatty acid => Long-chain acyl-CoA. ATP + Long-chain fatty acid + CoA <=> AMP + Diphosphate + Long-chain acyl-CoA (R00390, EC 6.2.1.3). Catalysed by long-chain-fatty-acid---CoA ligase: LA02_857, LA02_1090.

Other genes on the map
- acpP (LA02_1019): acyl carrier protein [K02078]
- LA02_743: phosphopantetheine attachment site family protein [K02078]
- LA02_744: phosphopantetheine attachment site family protein [K02078]
- LA02_1158: phosphopantetheine attachment site family protein [K02078]

This pathway is Fatty acid biosynthesis - Francisella philomiragia GA01-2801.
KEGG pathway fpj00061
Class: Metabolism > Lipid metabolism

Modules complete in this genome
- beta-Oxidation, acyl-CoA synthesis (M00086)
- Fatty acid biosynthesis, initiation (M00082)
- Fatty acid biosynthesis, elongation (M00083)
